N10-formyl-tetrahydrofolate biosynthesis in Eggerthella lenta DSM 2243
Subsystem of Generated by homology with MetaCyc database (JunGeng/Microbiota-D3), a genome-scale metabolic model of Eggerthella lenta DSM 2243. It holds 4 reactions and 4 genes.

reaction | equation | compartment | EC | gene rule | PMID
GLYOHMETRANS-RXN: serine hydroxymethyltransferase;5,10-methylenetetrahydrofolate:glycine hydroxymethyltransferase | L-serine + H4PteGlun <-> glycine + (-)CH2H4folate + H2O | system | 2.1.2.1 | WP_015760363.1 | -
1.5.1.20-RXN: 5,10-methylenetetrahydrofolate reductase;methylene tetrahydrofolate reductase | (-)CH2H4folate + NADH + H+ -> 5-METHYL-THF-GLU-N + NAD+ | system | 1.5.1.20 | WP_015761028.1 | -
METHYLENETHFDEHYDROG-NADP-RXN: NADP-dependent methylene tetrahydrofolate dehydrogenase;NADP+-dependent methylenetetrahydrofolate dehydrogenase;NADP-dependent methylenetetrahydrofolate dehydrogenase;5,10-methylenetetrahydrofolate:NADP+ oxidoreductase | (-)CH2H4folate + NADP+ <-> 5-10-METHENYL-THF-GLU-N + NADPH | system | 1.5.1.5 | LUA64_RS13190 [WP_009609033.1] | -
METHENYLTHFCYCLOHYDRO-RXN: methenyl tetrahydrofolate cyclohydrolase;methenyltetrahydrofolate cyclohydrolase;5,10-methenyltetrahydrofolate 5-hydrolase (decyclizing);5,10-methenyl-tetrahydropteroyl-[gamma-Glu] 5-hydrolase (decyclizing) | 5-10-METHENYL-THF-GLU-N + H2O <-> FORMYL-THF-GLU-N + H+ | system | 3.5.4.9 | LUA64_RS13190 [WP_009609033.1] or LUA64_RS13195 [WP_009609036.1] | -

Genes: WP_015760363.1, WP_015761028.1, LUA64_RS13190, LUA64_RS13195